One subsystem of reduced_model_S19 (LewisLabUCSD/iCHO3K), a genome-scale metabolic model of an organism or community that the file does not name: 9 reactions and 20 genes.

reaction | equation | compartment | EC | gene rule | PMID
1-acylglycerol-3-phosphate O-acyltransferase 1 | rtotal2coa c + lysophosphatidic acid → CoA + phosphatidate(2-) | cytosol | - | Agpat1 or Agpat2 or Agpat3 or Agpat4 or Agpat5 or Gpat4 | -
phosphatidic acid phosphatase | h2o + phosphatidate(2-) → phosphate + Diacylglycerol | cytosol | - | Plpp3 or Plpp1 or Plpp2 or Plpp5 | -
diacylglycerol acyltransferase | Diacylglycerol + rtotal3coa c → CoA + triglyceride | cytosol | - | Dgat2 or Dgat1 | -
Triacylglycerol Lipase | h2o + triglyceride → H+ + Diacylglycerol + r total 3 position | cytosol | - | Lpl or Pnpla3 or Pnpla2 | -
lipase | h2o + Diacylglycerol → H+ + monoacylglycerol 2 + rtotal c | cytosol | - | Lipe | -
Acylglycerol Lipase | h2o + monoacylglycerol 2 → H+ + glycerol + r total 2 position | cytosol | - | Lipe | -
Glyceraldehyde oxidoreductase (NADP) | NADP+ + glycerol ⇌ H+ + NADPH + d-glyceraldehyde | cytosol | - | Akr1a1 or Akr1b1 or Akr1b8 | -
dihydroxyacetone phosphate acyltransferase | dihydroxyacetone phosphate + rtotalcoa → CoA + Dihydroxyacetone phosphate acyl ester | peroxisome | - | Gnpat | -
Triacylglycerol Lipase, extracellular | h2o + triglyceride → H+ + Diacylglycerol + r total 3 position | extracellular space | - | Lpl or Lipe | -

Subsystem: GLYCEROLIPID METABOLISM